A KEGG organism pathway
Organism: Buchnera aphidicola Ak (Acyrthosiphon kondoi) (Prokaryotes > Bacteria > Enterobacteria > Buchnera)
Genes are placed on KEGG's reference pathway by orthology. The organism may not use every step.

## Reaction sequence 1
1) D-Fructose 6-phosphate => D-Glucosamine 6-phosphate. L-Glutamine + D-Fructose 6-phosphate <=> L-Glutamate + D-Glucosamine 6-phosphate (R00768, EC 2.6.1.16). Catalysed by glutamine---fructose-6-phosphate transaminase (isomerizing): glmS (BAKON_026).
2) D-Glucosamine 6-phosphate <=> alpha-D-Glucosamine 1-phosphate. alpha-D-Glucosamine 1-phosphate <=> D-Glucosamine 6-phosphate (R02060, EC 5.4.2.10). Catalysed by phosphoglucosamine mutase: glmM (BAKON_384).
3) alpha-D-Glucosamine 1-phosphate => N-Acetyl-alpha-D-glucosamine 1-phosphate. Acetyl-CoA + alpha-D-Glucosamine 1-phosphate <=> CoA + N-Acetyl-alpha-D-glucosamine 1-phosphate (R05332, EC 2.3.1.157). Catalysed by bifunctional UDP-N-acetylglucosamine pyrophosphorylase / glucosamine-1-phosphate N-acetyltransferase: glmU (BAKON_027).
4) N-Acetyl-alpha-D-glucosamine 1-phosphate => UDP-N-acetyl-alpha-D-glucosamine. UTP + N-Acetyl-alpha-D-glucosamine 1-phosphate <=> Diphosphate + UDP-N-acetyl-alpha-D-glucosamine (R00416, EC 2.7.7.23). Catalysed by bifunctional UDP-N-acetylglucosamine pyrophosphorylase / glucosamine-1-phosphate N-acetyltransferase: glmU.

## Reaction sequence 2 (genes listed for only part of it)
1) D-Fructose 6-phosphate => D-Glucosamine 6-phosphate. Reaction R00768 (glmS), as in step 1 of reaction sequence 1.
2) D-Glucosamine 6-phosphate <=> alpha-D-Glucosamine 1-phosphate. Reaction R02060 (glmM), as in step 2 of reaction sequence 1.
3) alpha-D-Glucosamine 1-phosphate => N-Acetyl-alpha-D-glucosamine 1-phosphate. Reaction R05332 (glmU), as in step 3 of reaction sequence 1.
4) N-Acetyl-alpha-D-glucosamine 1-phosphate => UDP-N-acetyl-alpha-D-glucosamine. Reaction R00416 (glmU), as in step 4 of reaction sequence 1.
5) UDP-N-acetyl-alpha-D-glucosamine => UDP-N-acetyl-3-(1-carboxyvinyl)-D-glucosamine. Reaction R00660. No gene is listed for this step.
6) UDP-N-acetyl-3-(1-carboxyvinyl)-D-glucosamine => UDP-N-acetylmuramate. UDP-N-acetylmuramate + NAD+ <=> UDP-N-acetyl-3-(1-carboxyvinyl)-D-glucosamine + NADH + H+ (R03191, EC 1.3.1.98). Catalysed by UDP-N-acetylmuramate dehydrogenase: murB (BAKON_045). Alternatively: UDP-N-acetylmuramate + NADP+ <=> UDP-N-acetyl-3-(1-carboxyvinyl)-D-glucosamine + NADPH + H+ (R03192, EC 1.3.1.98). Catalysed by UDP-N-acetylmuramate dehydrogenase: murB.

## Further reactions
* N-Acetyl-D-glucosamine => N-Acetyl-D-glucosamine 6-phosphate. Protein N(pi)-phospho-L-histidine + N-Acetyl-D-glucosamine <=> Protein histidine + N-Acetyl-D-glucosamine 6-phosphate (R05199, EC 2.7.1.193). Catalysed by sugar PTS system EIIA component: crr (BAKON_063).
* N-Acetylmuramate => N-Acetylmuramic acid 6-phosphate. N-Acetylmuramate + Protein N(pi)-phospho-L-histidine <=> N-Acetylmuramic acid 6-phosphate + Protein histidine (R08559, EC 2.7.1.192). Catalysed by sugar PTS system EIIA component: crr.
* alpha-D-Glucose 6-phosphate <=> beta-D-Fructose 6-phosphate (R02740, EC 5.3.1.9). Catalysed by glucose-6-phosphate isomerase: pgi (BAKON_581).
* alpha-D-Glucose 6-phosphate <=> D-Fructose 6-phosphate (R13199, EC 5.3.1.9). Catalysed by glucose-6-phosphate isomerase: pgi.
* D-Glucose => alpha-D-Glucose 6-phosphate. Protein N(pi)-phospho-L-histidine + D-Glucose <=> Protein histidine + alpha-D-Glucose 6-phosphate (R02738, EC 2.7.1.199). Catalysed by sugar PTS system EIIA component: crr; glucose PTS system EIICB or EIICBA component: ptsG (BAKON_358).

Name of this pathway: Amino sugar and nucleotide sugar metabolism - Buchnera aphidicola Ak (Acyrthosiphon kondoi)
KEGG pathway bak00520
Class: Metabolism > Glycan biosynthesis and metabolism

## Modules complete in this genome
* UDP-GlcNAc biosynthesis, prokaryotes, Fru-6P => UDP-GlcNAc (M00909)
